SRR9275248.asm1 (Gibbons-Lab/2021_microbiome_course_data): Fatty acid synthesis
Organism: an organism or community that the file does not name
4 reactions and 1 gene.
The model file names no subsystems; reactions are grouped by the subsystem or pathway that their identifiers have in BiGG, VMH, KEGG or MetaCyc, so a group may be only a fragment of its pathway.

1. Fatty acid biosynthesis (n-C14:1)
   Dodecanoyl-ACP (n-C12:0ACP) + 2 H+ + Malonyl-[acyl-carrier protein] + NADPH → Acyl carrier protein + CO2 + H2O + NADP+ + Cis-tetradec-7-enoyl-[acyl-carrier protein] (n-C14:1)  (cytosol)
   MetaNetX MNXR99417

2. B-ketoacyl synthetase (octadecanoate), EC 2.3.1.41
   Acetyl-CoA + 23 H+ + 8 Malonyl CoA + 16 NADPH → 8 CO2 + 9 CoA + 7 H2O + 16 NADP+ + Octadecanoate (n-C18:0)  (cytosol)
   Genes: k141_6_3
   MetaNetX MNXR100911

3. B-ketoacyl synthetase (n-C18:1)
   Acetyl-CoA + 22 H+ + 8 Malonyl CoA + 15 NADPH → 8 CO2 + 9 CoA + 7 H2O + 15 NADP+ + Octadecenoate (n-C18:1)  (cytosol)
   Genes: k141_6_3
   MetaNetX MNXR100915

4. B-ketoacyl synthetase (n-C16:1)
   Acetyl-CoA + 19 H+ + 7 Malonyl CoA + 13 NADPH → 7 CO2 + 8 CoA + 6 H2O + Hexadecenoate (n-C16:1) + 13 NADP+  (cytosol)
   Genes: k141_6_3
   MetaNetX MNXR100923